Cardiolipin Biosynthesis CL(18:1(11Z)/20:4(5Z,8Z,11Z,14Z)/18:1(9Z)/18:1(11Z)) (SMP0028722, PW029599)

Organism: Homo sapiens
Category: Metabolic

Summary:
Cardiolipin (CL) is an important component of the inner mitochondrial membrane where it constitutes about 20% of the total lipid composition. It is essential for the optimal function of numerous enzymes that are involved in mitochondrial energy metabolism. (Wikipedia) Cardiolipin biosynthesis occurs mainly in the mitochondria, but there also exists an alternative synthesis route for CDP-diacylglycerol that takes place in the endoplasmic reticulum. This second route may supplement this pathway. All membrane-localized enzymes are coloured dark green in the image. First, dihydroxyacetone phosphate (or glycerone phosphate) from glycolysis is used by the cytosolic enzyme glycerol-3-phosphate dehydrogenase [NAD(+)] to synthesize sn-glycerol 3-phosphate. Second, the mitochondrial outer membrane enzyme glycerol-3-phosphate acyltransferase esterifies an acyl-group to the sn-1 position of sn-glycerol 3-phosphate to form 1-acyl-sn-glycerol 3-phosphate (lysophosphatidic acid or LPA). Third, the enzyme 1-acyl-sn-glycerol-3-phosphate acyltransferase converts LPA into phosphatidic acid (PA or 1,2-diacyl-sn-glycerol 3-phosphate) by esterifying an acyl-group to the sn-2 position of the glycerol backbone. PA is then transferred to the inner mitochondrial membrane to continue cardiolipin synthesis. Fourth, magnesium-dependent phosphatidate cytidylyltransferase catalyzes the conversion of PA into CDP-diacylglycerol. Fifth, CDP-diacylglycerol--glycerol-3-phosphate 3-phosphatidyltransferase synthesizes phosphatidylglycerophosphate (PGP). Sixth, phosphatidylglycerophosphatase and protein-tyrosine phosphatase dephosphorylates PGP to form phosphatidylglycerol (PG). Last, cardiolipin synthase catalyzes the synthesis of cardiolipin by transferring a phosphatidyl group from a second CDP-diacylglycerol to PG. It requires a divalent metal cation cofactor.

Proteins:
Phosphatidate cytidylyltransferase 2 (CDS2, O95674); Cardiolipin synthase (CRLS1, Q9UJA2); CDP-diacylglycerol--glycerol-3-phosphate 3-phosphatidyltransferase, mitochondrial (PGS1, Q32NB8); Glycerol-3-phosphate acyltransferase 1, mitochondrial (GPAM, Q9HCL2); Glycerol-3-phosphate dehydrogenase [NAD(+)], cytoplasmic (GPD1, P21695); Phosphatidylglycerophosphatase and protein-tyrosine phosphatase 1 (PTPMT1, Q8WUK0); 1-acyl-sn-glycerol-3-phosphate acyltransferase epsilon (AGPAT5, Q9NUQ2)

Metabolites:
Arachidonyl-CoA; CDP-DG(18:1(11Z)/20:4(5Z,8Z,11Z,14Z)); CDP-DG(18:1(9Z)/18:1(11Z)); CL(18:1(11Z)/20:4(5Z,8Z,11Z,14Z)/18:1(9Z)/18:1(11Z)); Coenzyme A; Cytidine monophosphate; Cytidine triphosphate; Dihydroxyacetone phosphate; Glycerol 3-phosphate; Hydrogen Ion; LPA(18:1(11Z)/0:0); NAD; NADH; PA(18:1(11Z)/20:4(5Z,8Z,11Z,14Z)); PG(18:1(11Z)/20:4(5Z,8Z,11Z,14Z)); PGP(18:1(11Z)/20:4(5Z,8Z,11Z,14Z)); Phosphate; Pyrophosphate; Water; cis-Vaccenoyl-CoA

Reactions:
1. NADH + Dihydroxyacetone phosphate + Hydrogen Ion => NAD + Glycerol 3-phosphate; enzyme: Glycerol-3-phosphate dehydrogenase [NAD(+)], cytoplasmic (GPD1)
2. Glycerol 3-phosphate + cis-Vaccenoyl-CoA => Coenzyme A + LPA(18:1(11Z)/0:0); enzyme: Glycerol-3-phosphate acyltransferase 1, mitochondrial (GPAM)
3. Arachidonyl-CoA + LPA(18:1(11Z)/0:0) => Coenzyme A + PA(18:1(11Z)/20:4(5Z,8Z,11Z,14Z)); enzyme: 1-acyl-sn-glycerol-3-phosphate acyltransferase epsilon (AGPAT5)
4. Cytidine triphosphate + PA(18:1(11Z)/20:4(5Z,8Z,11Z,14Z)) => CDP-DG(18:1(11Z)/20:4(5Z,8Z,11Z,14Z)) + Pyrophosphate; enzyme: Phosphatidate cytidylyltransferase 2 (CDS2); EC 2.7.7.41
5. CDP-DG(18:1(11Z)/20:4(5Z,8Z,11Z,14Z)) + Glycerol 3-phosphate => Cytidine monophosphate + PGP(18:1(11Z)/20:4(5Z,8Z,11Z,14Z)); enzyme: CDP-diacylglycerol--glycerol-3-phosphate 3-phosphatidyltransferase, mitochondrial (PGS1); EC 2.7.8.5
6. Water + PGP(18:1(11Z)/20:4(5Z,8Z,11Z,14Z)) => PG(18:1(11Z)/20:4(5Z,8Z,11Z,14Z)) + Phosphate; enzyme: Phosphatidylglycerophosphatase and protein-tyrosine phosphatase 1 (PTPMT1)
7. CDP-DG(18:1(9Z)/18:1(11Z)) + PG(18:1(11Z)/20:4(5Z,8Z,11Z,14Z)) => Cytidine monophosphate + CL(18:1(11Z)/20:4(5Z,8Z,11Z,14Z)/18:1(9Z)/18:1(11Z)); enzyme: Cardiolipin synthase (CRLS1)

Linked pathways:
Glycolysis via Dihydroxyacetone phosphate

References:
PMID 16678169, PMID 21173190, PMID 22409430, PMID 18238778, PMID 16460752, PMID 24549054, PMID 7772607, PMID 14702039, PMID 17974005